# Biosynthesis of secondary metabolites - Sphingomonas hankookensis (part 3 of 3)
KEGG pathway shan01110
Organism: Sphingomonas hankookensis (Prokaryotes > Bacteria > Alphaproteobacteria > Sphingomonas)
Derived from the reference map by orthology, which does not show that the pathway is active here.

Further reactions:
Phosphatidyl-N-methylethanolamine <=> Phosphatidyl-N-dimethylethanolamine. S-Adenosyl-L-methionine + Phosphatidyl-N-methylethanolamine <=> S-Adenosyl-L-homocysteine + Phosphatidyl-N-dimethylethanolamine (R03424, EC 2.1.1.71). Catalysed by phosphatidylethanolamine/phosphatidyl-N-methylethanolamine N-methyltransferase: PPZ50_00555.
Phosphatidyl-N-dimethylethanolamine <=> Phosphatidylcholine. S-Adenosyl-L-methionine + Phosphatidyl-N-dimethylethanolamine <=> S-Adenosyl-L-homocysteine + Phosphatidylcholine (R01320, EC 2.1.1.71). Catalysed by phosphatidylethanolamine/phosphatidyl-N-methylethanolamine N-methyltransferase: PPZ50_00555.
ADP <=> ATP. ATP + NDP <=> ADP + Nucleoside triphosphate (R00331, EC 2.7.4.6). Catalysed by nucleoside-diphosphate kinase: ndk (PPZ50_10600).
L-Glutamate 5-semialdehyde <=> L-Glutamyl 5-phosphate. L-Glutamate 5-semialdehyde + Orthophosphate + NADP+ <=> L-Glutamyl 5-phosphate + NADPH + H+ (R03313, EC 1.2.1.41). Catalysed by glutamate-5-semialdehyde dehydrogenase: PPZ50_01505.
N-Acetyl-L-glutamate 5-semialdehyde <=> N-Acetyl-L-glutamate 5-phosphate. N-Acetyl-L-glutamate 5-semialdehyde + Orthophosphate + NADP+ <=> N-Acetyl-L-glutamate 5-phosphate + NADPH + H+ (R03443, EC 1.2.1.38). Catalysed by N-acetyl-gamma-glutamyl-phosphate reductase: argC (PPZ50_12280).
L-Ornithine <=> Putrescine. L-Ornithine <=> Putrescine + CO2 (R00670, EC 4.1.1.17). Catalysed by ornithine decarboxylase: PPZ50_10150.
sn-Glycerol 3-phosphate <=> Glycerone phosphate. sn-Glycerol 3-phosphate + NAD+ <=> Glycerone phosphate + NADH + H+ (R00842, EC 1.1.1.94). Catalysed by glycerol-3-phosphate dehydrogenase (NAD(P)+): PPZ50_03500.
sn-Glycerol 3-phosphate <=> Glycerone phosphate. sn-Glycerol 3-phosphate + NADP+ <=> Glycerone phosphate + NADPH + H+ (R00844, EC 1.1.1.94). Catalysed by glycerol-3-phosphate dehydrogenase (NAD(P)+): PPZ50_03500.
sn-Glycerol 3-phosphate <=> 1-Acyl-sn-glycerol 3-phosphate. Acyl phosphate + sn-Glycerol 3-phosphate <=> 1-Acyl-sn-glycerol 3-phosphate + Orthophosphate (R12241, EC 2.3.1.275). Catalysed by acyl phosphate:glycerol-3-phosphate acyltransferase: plsY (PPZ50_04625).
D-Ribulose 5-phosphate <=> D-Xylulose 5-phosphate (R01529, EC 5.1.3.1). Catalysed by ribulose-phosphate 3-epimerase: rpe (PPZ50_03430).
3-Methoxy-4-hydroxy-5-polyprenylbenzoate <=> 2-Polyprenyl-6-methoxyphenol. 3-Methoxy-4-hydroxy-5-polyprenylbenzoate <=> 2-Polyprenyl-6-methoxyphenol + CO2 (R08772, EC 4.1.1.130). Catalysed by 4-hydroxy-3-methoxy-5-polyprenylbenzoate decarboxylase: PPZ50_04680.
2-Polyprenyl-6-methoxyphenol <=> 2-Polyprenyl-6-methoxy-1,4-benzoquinone. 2-Polyprenyl-6-methoxyphenol + Oxygen <=> 2-Polyprenyl-6-methoxy-1,4-benzoquinone + H2O (R08773, EC 1.14.13.-). Catalysed by 2-octaprenyl-6-methoxyphenol hydroxylase: PPZ50_00255.
2-Polyprenyl-6-methoxy-1,4-benzoquinone <=> 2-Polyprenyl-3-methyl-6-methoxy-1,4-benzoquinone. 2-Polyprenyl-6-methoxy-1,4-benzoquinone + S-Adenosyl-L-methionine <=> 2-Polyprenyl-3-methyl-6-methoxy-1,4-benzoquinone + S-Adenosyl-L-homocysteine (R08774). Catalysed by demethylmenaquinone methyltransferase / 2-methoxy-6-polyprenyl-1,4-benzoquinol methylase: PPZ50_16745.
2-Polyprenyl-3-methyl-6-methoxy-1,4-benzoquinone <=> 2-Polyprenyl-3-methyl-5-hydroxy-6-methoxy-1,4-benzoquinone. 2-Polyprenyl-3-methyl-6-methoxy-1,4-benzoquinone + Reduced acceptor + Oxygen <=> 2-Polyprenyl-3-methyl-5-hydroxy-6-methoxy-1,4-benzoquinone + Acceptor + H2O (R08775, EC 1.14.13.-). Catalysed by 3-demethoxyubiquinol 3-hydroxylase: PPZ50_01545.
D-Fructose 1,6-bisphosphate <=> Glycerone phosphate + D-Glyceraldehyde 3-phosphate (R01068, EC 4.1.2.13). Catalysed by fructose-bisphosphate aldolase, class I: PPZ50_09350.
D-Glyceraldehyde 3-phosphate <=> Glycerone phosphate (R01015, EC 5.3.1.1). Catalysed by triosephosphate isomerase (TIM): tpiA (PPZ50_12615).
D-Glyceraldehyde 3-phosphate <=> 3-Phospho-D-glyceroyl phosphate. D-Glyceraldehyde 3-phosphate + Orthophosphate + NAD+ <=> 3-Phospho-D-glyceroyl phosphate + NADH + H+ (R01061, EC 1.2.1.12). Catalysed by glyceraldehyde 3-phosphate dehydrogenase (phosphorylating): gap (PPZ50_09325).
D-Glyceraldehyde 3-phosphate + D-Fructose 6-phosphate <=> D-Erythrose 4-phosphate + D-Xylulose 5-phosphate. D-Fructose 6-phosphate + D-Glyceraldehyde 3-phosphate <=> D-Erythrose 4-phosphate + D-Xylulose 5-phosphate (R01067, EC 2.2.1.1). Catalysed by transketolase: tkt (PPZ50_09320).
D-Glyceraldehyde 3-phosphate + Sedoheptulose 7-phosphate <=> D-Xylulose 5-phosphate + D-Ribose 5-phosphate. Sedoheptulose 7-phosphate + D-Glyceraldehyde 3-phosphate <=> D-Ribose 5-phosphate + D-Xylulose 5-phosphate (R01641, EC 2.2.1.1). Catalysed by transketolase: tkt.
D-Ribose 5-phosphate <=> 5-Phospho-alpha-D-ribose 1-diphosphate. ATP + D-Ribose 5-phosphate <=> AMP + 5-Phospho-alpha-D-ribose 1-diphosphate (R01049, EC 2.7.6.1). Catalysed by ribose-phosphate pyrophosphokinase: PPZ50_01710.
D-Ribose 5-phosphate <=> D-Ribulose 5-phosphate (R01056, EC 5.3.1.6). Catalysed by ribose 5-phosphate isomerase B: rpiB (PPZ50_04595).
D-Glyceraldehyde 3-phosphate + Sedoheptulose 7-phosphate <=> D-Erythrose 4-phosphate + D-Fructose 6-phosphate. Sedoheptulose 7-phosphate + D-Glyceraldehyde 3-phosphate <=> D-Erythrose 4-phosphate + D-Fructose 6-phosphate (R08575, EC 2.2.1.2). Catalysed by transaldolase: fsa (PPZ50_05530).
D-Fructose 6-phosphate <=> D-Fructose 1,6-bisphosphate. D-Fructose 1,6-bisphosphate + H2O <=> D-Fructose 6-phosphate + Orthophosphate (R00762, EC 3.1.3.11). Catalysed by fructose-1,6-bisphosphatase II / sedoheptulose-1,7-bisphosphatase: glpX (PPZ50_02830).
2-Oxoadipate <=> Glutaryl-CoA. 2-Oxoadipate + CoA + NAD+ <=> Glutaryl-CoA + CO2 + NADH + H+ (R01933, EC 1.2.1.-). Catalysed by dihydrolipoyl dehydrogenase: lpdA; 2-oxoglutarate dehydrogenase E2 component (dihydrolipoamide succinyltransferase): odhB.
Glutaryl-CoA <=> Crotonoyl-CoA. Glutaryl-CoA + Electron-transferring flavoprotein <=> Crotonoyl-CoA + Reduced electron-transferring flavoprotein + CO2 (R02488, EC 1.3.8.6). Catalysed by glutaryl-CoA dehydrogenase: PPZ50_03475.
Indole <=> L-Tryptophan. L-Serine + Indole <=> L-Tryptophan + H2O (R00674, EC 4.2.1.20). Catalysed by tryptophan synthase alpha chain: trpA; tryptophan synthase beta chain: trpB.
Agmatine <=> Putrescine. Agmatine + H2O <=> Putrescine + Urea (R01157, EC 3.5.3.11). Catalysed by agmatinase: PPZ50_09120.
Agmatine <=> N-Carbamoylputrescine. Agmatine + H2O <=> N-Carbamoylputrescine + Ammonia (R01416, EC 3.5.3.12). Catalysed by agmatine deiminase: PPZ50_05525.
Propanoyl-CoA <=> (S)-Methylmalonyl-CoA. ATP + Propanoyl-CoA + HCO3- <=> ADP + Orthophosphate + (S)-Methylmalonyl-CoA (R01859, EC 6.4.1.3). Catalysed by propionyl-CoA carboxylase alpha subunit: PPZ50_09240; propionyl-CoA carboxylase beta subunit: PPZ50_09205.
Prephenate <=> 3-(4-Hydroxyphenyl)pyruvate. Prephenate + NAD+ <=> 3-(4-Hydroxyphenyl)pyruvate + CO2 + NADH + H+ (R01728, EC 1.3.1.12). Catalysed by cyclohexadieny/prephenate dehydrogenase: PPZ50_03535.
Isocitrate <=> Oxalosuccinate. Isocitrate + NADP+ <=> Oxalosuccinate + NADPH + H+ (R01899, EC 1.1.1.42). Catalysed by isocitrate dehydrogenase: PPZ50_11445.
Oxalosuccinate <=> 2-Oxoglutarate. Oxalosuccinate <=> 2-Oxoglutarate + CO2 (R00268, EC 1.1.1.42). Catalysed by isocitrate dehydrogenase: PPZ50_11445.
(S)-Malate <=> Oxaloacetate. (S)-Malate + Quinone <=> Oxaloacetate + Hydroquinone (R00361, EC 1.1.5.4). Catalysed by malate dehydrogenase (quinone): mqo (PPZ50_18045).
(S)-Malate <=> Fumarate. (S)-Malate <=> Fumarate + H2O (R01082, EC 4.2.1.2). Catalysed by fumarate hydratase, class I: PPZ50_15600; fumarate hydratase, class II: fumC (PPZ50_16355).
D-Glucose 1-phosphate <=> alpha-D-Glucose 6-phosphate (R00959, EC 5.4.2.2). Catalysed by phosphoglucomutase: PPZ50_16725.
alpha-D-Glucose 6-phosphate <=> beta-D-Glucose 6-phosphate (R02739, EC 5.3.1.9). Catalysed by glucose-6-phosphate isomerase: pgi (PPZ50_08085).
beta-D-Glucose 6-phosphate <=> D-Glucono-1,5-lactone 6-phosphate. beta-D-Glucose 6-phosphate + NADP+ <=> D-Glucono-1,5-lactone 6-phosphate + NADPH + H+ (R02736, EC 1.1.1.363, 1.1.1.49). Catalysed by glucose-6-phosphate 1-dehydrogenase: zwf (PPZ50_12285).
D-Glucono-1,5-lactone 6-phosphate <=> 6-Phospho-D-gluconate. D-Glucono-1,5-lactone 6-phosphate + H2O <=> 6-Phospho-D-gluconate (R02035, EC 3.1.1.31). Catalysed by 6-phosphogluconolactonase: pgl (PPZ50_12290).
beta-D-Glucose 6-phosphate <=> D-Glucono-1,5-lactone 6-phosphate. beta-D-Glucose 6-phosphate + NAD+ <=> D-Glucono-1,5-lactone 6-phosphate + NADH + H+ (R10907, EC 1.1.1.363). Catalysed by glucose-6-phosphate 1-dehydrogenase: zwf.
alpha-D-Glucose 6-phosphate <=> beta-D-Fructose 6-phosphate (R02740, EC 5.3.1.9). Catalysed by glucose-6-phosphate isomerase: pgi.
alpha-D-Glucose 6-phosphate <=> D-Fructose 6-phosphate (R13199, EC 5.3.1.9). Catalysed by glucose-6-phosphate isomerase: pgi.
D-Glucose 1-phosphate <=> D-Glucose 6-phosphate (R08639, EC 5.4.2.2). Catalysed by phosphoglucomutase: PPZ50_16725.
D-Gluconic acid <=> 6-Phospho-D-gluconate. ATP + D-Gluconic acid <=> ADP + 6-Phospho-D-gluconate (R01737, EC 2.7.1.12). Catalysed by gluconokinase: PPZ50_11010.
D-Glucose <=> D-Glucono-1,5-lactone. D-Glucose + Ubiquinone <=> D-Glucono-1,5-lactone + Ubiquinol (R06620, EC 1.1.5.2). Catalysed by quinoprotein glucose dehydrogenase: PPZ50_11125.
D-Glucose 6-phosphate <=> D-Fructose 6-phosphate (R00771, EC 5.3.1.9). Catalysed by glucose-6-phosphate isomerase: pgi.
1D-myo-Inositol 3-phosphate <=> myo-Inositol. 1D-myo-Inositol 3-phosphate + H2O <=> myo-Inositol + Orthophosphate (R01187, EC 3.1.3.25). Catalysed by myo-inositol-1(or 4)-monophosphatase: PPZ50_09375.
Starch <=> D-Glucose 1-phosphate. Starch + Orthophosphate <=> Amylose + D-Glucose 1-phosphate (R02111, EC 2.4.1.1). Catalysed by glycogen phosphorylase: PPZ50_09845.
alpha,alpha-Trehalose <=> D-Glucose. alpha,alpha-Trehalose + H2O <=> 2 D-Glucose (R00010, EC 3.2.1.28). Catalysed by alpha,alpha-trehalase: treF (PPZ50_06805).
L-Homoserine <=> O-Succinyl-L-homoserine. Succinyl-CoA + L-Homoserine <=> CoA + O-Succinyl-L-homoserine (R01777, EC 2.3.1.46). Catalysed by homoserine O-acetyltransferase/O-succinyltransferase: PPZ50_03525.
Succinate <=> Succinyl-CoA. ATP + Succinate + CoA <=> ADP + Orthophosphate + Succinyl-CoA (R00405, EC 6.2.1.5). Catalysed by succinyl-CoA synthetase alpha subunit: sucD (PPZ50_01440); succinyl-CoA synthetase beta subunit: sucC (PPZ50_01750).
Succinate <=> Fumarate. Quinone + Succinate <=> Hydroquinone + Fumarate (R02164, EC 1.3.5.1). Catalysed by succinate dehydrogenase flavoprotein subunit: sdhA (PPZ50_00165); succinate dehydrogenase iron-sulfur subunit: PPZ50_00230; succinate dehydrogenase membrane anchor subunit: sdhD (PPZ50_00170).
L-Threonine <=> Glycine. L-Threonine <=> Glycine + Acetaldehyde (R00751, EC 4.1.2.48). Catalysed by threonine aldolase: PPZ50_04255.
L-Threonine <=> 2-Oxobutanoate. L-Threonine <=> 2-Oxobutanoate + Ammonia (R00996, EC 4.3.1.19). Catalysed by threonine dehydratase: PPZ50_10155, PPZ50_13440.
Links Echinenone and 3'-Hydroxyechinenone. Echinenone + 2 Reduced ferredoxin + H+ + Oxygen <=> 3'-Hydroxyechinenone + 2 Oxidized ferredoxin + H2O (R07561, EC 1.14.15.24). Catalysed by beta-carotene 3-hydroxylase: PPZ50_01740.
Links 3'-Hydroxyechinenone and Adonixanthin. 3'-Hydroxyechinenone + 2 Reduced ferredoxin + H+ + Oxygen <=> Adonixanthin + 2 Oxidized ferredoxin + H2O (R07569, EC 1.14.15.24). Catalysed by beta-carotene 3-hydroxylase: PPZ50_01740.
Echinenone <=> 3-Hydroxyechinenone. Echinenone + 2 Reduced ferredoxin + H+ + Oxygen <=> 3-Hydroxyechinenone + 2 Oxidized ferredoxin + H2O (R07562, EC 1.14.15.24). Catalysed by beta-carotene 3-hydroxylase: PPZ50_01740.
3-Hydroxyechinenone <=> Adonixanthin. 3-Hydroxyechinenone + 2 Reduced ferredoxin + H+ + Oxygen <=> Adonixanthin + 2 Oxidized ferredoxin + H2O (R07570, EC 1.14.15.24). Catalysed by beta-carotene 3-hydroxylase: PPZ50_01740.
Penicillin <=> Penicilloic acid. Penicillin + H2O <=> Penicilloic acid (R06363, EC 3.5.2.6). Catalysed by beta-lactamase class A: bla (PPZ50_03395).
Fe-coproporphyrin III <=> Coproporphyrin III. Fe-coproporphyrin III + 2 H+ <=> Coproporphyrin III + Fe2+ (R11329, EC 4.99.1.9). Catalysed by protoporphyrin/coproporphyrin ferrochelatase: hemH.
Aminofructose 6-phosphate <=> Iminoerythrose 4-phosphate. Aminofructose 6-phosphate + D-Ribose 5-phosphate <=> Iminoerythrose 4-phosphate + Sedoheptulose 7-phosphate (R06590, EC 2.2.1.1). Catalysed by transketolase: tkt.
AMP <=> ADP. ATP + AMP <=> 2 ADP (R00127, EC 2.7.4.3). Catalysed by adenylate kinase: PPZ50_07360.
IMP <=> 1-(5'-Phosphoribosyl)-5-formamido-4-imidazolecarboxamide. IMP + H2O <=> 1-(5'-Phosphoribosyl)-5-formamido-4-imidazolecarboxamide (R01127, EC 3.5.4.10). Catalysed by phosphoribosylaminoimidazolecarboxamide formyltransferase / IMP cyclohydrolase: purH (PPZ50_03410).
IMP <=> Xanthosine 5'-phosphate. IMP + NAD+ + H2O <=> Xanthosine 5'-phosphate + NADH + H+ (R01130, EC 1.1.1.205). Catalysed by IMP dehydrogenase: guaB (PPZ50_10555).
L-Asparagine <=> L-Aspartate. L-Asparagine + H2O <=> L-Aspartate + Ammonia (R00485, EC 3.5.1.1). Catalysed by L-asparaginase / beta-aspartyl-peptidase: PPZ50_13800.
Sulfate <=> Adenylyl sulfate. ATP + Sulfate <=> Diphosphate + Adenylyl sulfate (R00529, EC 2.7.7.4). Catalysed by bifunctional enzyme CysN/CysC: cysN (PPZ50_16840); sulfate adenylyltransferase subunit 2: cysD (PPZ50_16835).
L-Asparagine <=> L-Aspartate. ATP + L-Aspartate + L-Glutamine + H2O <=> AMP + Diphosphate + L-Asparagine + L-Glutamate (R00578, EC 6.3.5.4). Catalysed by asparagine synthase (glutamine-hydrolysing): PPZ50_10130.
(S)-Lactate <=> Pyruvate. (S)-Lactate + NAD+ <=> Pyruvate + NADH + H+ (R00703, EC 1.1.1.27). Catalysed by L-lactate dehydrogenase: PPZ50_08345.
Ethanol <=> Acetaldehyde. Ethanol + NADP+ <=> Acetaldehyde + NADPH + H+ (R00746, EC 1.1.1.2). Catalysed by alcohol dehydrogenase (NADP+): PPZ50_13840.
Ethanol <=> Acetaldehyde. Ethanol + NAD+ <=> Acetaldehyde + NADH + H+ (R00754, EC 1.1.1.1). Catalysed by S-(hydroxymethyl)glutathione dehydrogenase / alcohol dehydrogenase: PPZ50_04545, PPZ50_08655, PPZ50_17395.
5-Phosphoribosylamine <=> 5-Phospho-alpha-D-ribose 1-diphosphate. 5-Phosphoribosylamine + Diphosphate + L-Glutamate <=> L-Glutamine + 5-Phospho-alpha-D-ribose 1-diphosphate + H2O (R01072, EC 2.4.2.14). Catalysed by amidophosphoribosyltransferase: purF (PPZ50_09180).
L-Leucine <=> 4-Methyl-2-oxopentanoate. L-Leucine + H2O + NAD+ <=> 4-Methyl-2-oxopentanoate + Ammonia + NADH + H+ (R01088, EC 1.4.1.9). Catalysed by leucine dehydrogenase: PPZ50_11455.
L-Leucine <=> 4-Methyl-2-oxopentanoate. L-Leucine + 2-Oxoglutarate <=> 4-Methyl-2-oxopentanoate + L-Glutamate (R01090, EC 2.6.1.42). Catalysed by branched-chain amino acid aminotransferase: PPZ50_12710.
Butanoyl-CoA <=> Crotonoyl-CoA. Butanoyl-CoA + FAD <=> FADH2 + Crotonoyl-CoA (R01175, EC 1.3.8.7). Catalysed by acyl-CoA dehydrogenase: PPZ50_12180, PPZ50_12210.
alpha-D-Glucose <=> beta-D-Glucose (R01602, EC 5.1.3.3). Catalysed by aldose 1-epimerase: PPZ50_04080, PPZ50_16865.
Apo-[acyl-carrier protein] <=> Acyl-carrier protein. CoA + Apo-[acyl-carrier protein] <=> Adenosine 3',5'-bisphosphate + Acyl-carrier protein (R01625, EC 2.7.8.7). Catalysed by holo-[acyl-carrier protein] synthase: acpS (PPZ50_04200).
N-Acetylornithine <=> N-Acetyl-L-glutamate 5-semialdehyde. N-Acetylornithine + 2-Oxoglutarate <=> N-Acetyl-L-glutamate 5-semialdehyde + L-Glutamate (R02283, EC 2.6.1.11). Catalysed by acetylornithine/N-succinyldiaminopimelate aminotransferase: PPZ50_00395, PPZ50_12570.
Prunasin <=> Mandelonitrile. Prunasin + H2O <=> Mandelonitrile + D-Glucose (R02558, EC 3.2.1.21). Catalysed by beta-glucosidase: PPZ50_00615, PPZ50_06135, PPZ50_09755, PPZ50_10970, PPZ50_11365, PPZ50_14195, PPZ50_14700; beta-glucosidase: PPZ50_10980.
Prunasin <=> Amygdalin. Prunasin + D-Glucose <=> Amygdalin + H2O (R02985, EC 3.2.1.21). Catalysed by beta-glucosidase: PPZ50_00615, PPZ50_06135, PPZ50_09755, PPZ50_10970, PPZ50_11365, PPZ50_14195, PPZ50_14700; beta-glucosidase: PPZ50_10980.
(S)-3-Hydroxybutanoyl-CoA <=> Crotonoyl-CoA. (S)-3-Hydroxybutanoyl-CoA <=> Crotonoyl-CoA + H2O (R03026, EC 4.2.1.17). Catalysed by enoyl-CoA hydratase: PPZ50_16195.
(S)-2-Methylbutanoyl-CoA <=> 2-Methylbut-2-enoyl-CoA. (S)-2-Methylbutanoyl-CoA + Acceptor <=> 2-Methylbut-2-enoyl-CoA + Reduced acceptor (R03172, EC 1.3.8.7). Catalysed by acyl-CoA dehydrogenase: PPZ50_12180, PPZ50_12210.
Links (S)-2-Methylbutanoyl-CoA and CoA. (S)-2-Methylbutanoyl-CoA + Enzyme N6-(dihydrolipoyl)lysine <=> CoA + [Dihydrolipoyllysine-residue (2-methylpropanoyl)transferase] S-(2-methylbutanoyl)dihydrolipoyllysine (R03174, EC 2.3.1.168). Catalysed by 2-oxoisovalerate dehydrogenase E2 component (dihydrolipoyl transacylase): PPZ50_07820.
5-Phosphoribosylamine <=> 5'-Phosphoribosylglycinamide. ATP + 5-Phosphoribosylamine + Glycine <=> ADP + Orthophosphate + 5'-Phosphoribosylglycinamide (R04144, EC 6.3.4.13). Catalysed by phosphoribosylamine---glycine ligase: purD (PPZ50_16620).
5'-Phosphoribosylglycinamide <=> 5'-Phosphoribosyl-N-formylglycinamide. 10-Formyltetrahydrofolate + 5'-Phosphoribosylglycinamide <=> Tetrahydrofolate + 5'-Phosphoribosyl-N-formylglycinamide (R04325, EC 2.1.2.2). Catalysed by phosphoribosylglycinamide formyltransferase 1: purN (PPZ50_10610).
5'-Phosphoribosyl-N-formylglycinamide <=> 2-(Formamido)-N1-(5'-phosphoribosyl)acetamidine. ATP + 5'-Phosphoribosyl-N-formylglycinamide + L-Glutamine + H2O <=> ADP + Orthophosphate + 2-(Formamido)-N1-(5'-phosphoribosyl)acetamidine + L-Glutamate (R04463, EC 6.3.5.3). Catalysed by phosphoribosylformylglycinamidine synthase subunit PurS: purS (PPZ50_07595); phosphoribosylformylglycinamidine synthase subunit PurQ / glutaminase: purQ; phosphoribosylformylglycinamidine synthase subunit PurL: purL (PPZ50_04375).
2-(Formamido)-N1-(5'-phosphoribosyl)acetamidine <=> Aminoimidazole ribotide. ATP + 2-(Formamido)-N1-(5'-phosphoribosyl)acetamidine <=> ADP + Orthophosphate + Aminoimidazole ribotide (R04208, EC 6.3.3.1). Catalysed by phosphoribosylformylglycinamidine cyclo-ligase: purM (PPZ50_10615).
Aminoimidazole ribotide <=> 5-Carboxyamino-1-(5-phospho-D-ribosyl)imidazole. ATP + Aminoimidazole ribotide + HCO3- <=> ADP + Orthophosphate + 5-Carboxyamino-1-(5-phospho-D-ribosyl)imidazole (R07404, EC 6.3.4.18). Catalysed by 5-(carboxyamino)imidazole ribonucleotide synthase: PPZ50_13490.
5-Carboxyamino-1-(5-phospho-D-ribosyl)imidazole <=> 1-(5-Phospho-D-ribosyl)-5-amino-4-imidazolecarboxylate (R07405, EC 5.4.99.18). Catalysed by 5-(carboxyamino)imidazole ribonucleotide mutase: purE (PPZ50_13485).
1-(5-Phospho-D-ribosyl)-5-amino-4-imidazolecarboxylate <=> 1-(5'-Phosphoribosyl)-5-amino-4-(N-succinocarboxamide)-imidazole. ATP + 1-(5-Phospho-D-ribosyl)-5-amino-4-imidazolecarboxylate + L-Aspartate <=> ADP + Orthophosphate + 1-(5'-Phosphoribosyl)-5-amino-4-(N-succinocarboxamide)-imidazole (R04591, EC 6.3.2.6). Catalysed by phosphoribosylaminoimidazole-succinocarboxamide synthase: PPZ50_09665.
1-(5'-Phosphoribosyl)-5-amino-4-(N-succinocarboxamide)-imidazole <=> 1-(5'-Phosphoribosyl)-5-amino-4-imidazolecarboxamide. 1-(5'-Phosphoribosyl)-5-amino-4-(N-succinocarboxamide)-imidazole <=> Fumarate + 1-(5'-Phosphoribosyl)-5-amino-4-imidazolecarboxamide (R04559, EC 4.3.2.2). Catalysed by adenylosuccinate lyase: purB (PPZ50_15090).
1-(5'-Phosphoribosyl)-5-amino-4-imidazolecarboxamide <=> 1-(5'-Phosphoribosyl)-5-formamido-4-imidazolecarboxamide. 10-Formyltetrahydrofolate + 1-(5'-Phosphoribosyl)-5-amino-4-imidazolecarboxamide <=> Tetrahydrofolate + 1-(5'-Phosphoribosyl)-5-formamido-4-imidazolecarboxamide (R04560, EC 2.1.2.3). Catalysed by phosphoribosylaminoimidazolecarboxamide formyltransferase / IMP cyclohydrolase: purH.
(2S,3S)-3-Hydroxy-2-methylbutanoyl-CoA <=> 2-Methylbut-2-enoyl-CoA. (2S,3S)-3-Hydroxy-2-methylbutanoyl-CoA <=> 2-Methylbut-2-enoyl-CoA + H2O (R04204, EC 4.2.1.17). Catalysed by enoyl-CoA hydratase: PPZ50_16195.
2-Octaprenyl-6-methoxy-1,4-benzoquinone <=> 2-Octaprenyl-3-methyl-6-methoxy-1,4-benzoquinone. 2-Octaprenyl-6-methoxy-1,4-benzoquinone + S-Adenosyl-L-methionine <=> 2-Octaprenyl-3-methyl-6-methoxy-1,4-benzoquinone + S-Adenosyl-L-homocysteine (R04990). Catalysed by demethylmenaquinone methyltransferase / 2-methoxy-6-polyprenyl-1,4-benzoquinol methylase: PPZ50_16745.
2-Octaprenyl-3-methyl-5-hydroxy-6-methoxy-1,4-benzoquinone <=> Ubiquinone-8. 2-Octaprenyl-3-methyl-5-hydroxy-6-methoxy-1,4-benzoquinone + S-Adenosyl-L-methionine <=> Ubiquinone-8 + S-Adenosyl-L-homocysteine (R05614, EC 2.1.1.64). Catalysed by 2-polyprenyl-6-hydroxyphenyl methylase / 3-demethylubiquinone-9 3-methyltransferase: ubiG.
Lathosterol <=> 7-Dehydrocholesterol. Lathosterol + 2 Ferrocytochrome b5 + Oxygen + 2 H+ <=> 7-Dehydrocholesterol + 2 Ferricytochrome b5 + 2 H2O (R07215, EC 1.14.19.20). Catalysed by Delta7-sterol 5-desaturase: PPZ50_03080.
UDP-glucose <=> D-Glucose 1-phosphate. UTP + D-Glucose 1-phosphate <=> Diphosphate + UDP-glucose (R00289, EC 2.7.7.9). Catalysed by UTP--glucose-1-phosphate uridylyltransferase: galU (PPZ50_16790).
D-Fructose <=> D-Fructose 6-phosphate. ATP + D-Fructose <=> ADP + D-Fructose 6-phosphate (R00760, EC 2.7.1.4). Catalysed by fructokinase: PPZ50_00635, PPZ50_14690.
UDP-glucose <=> Sucrose 6'-phosphate. UDP-glucose + D-Fructose 6-phosphate <=> UDP + Sucrose 6'-phosphate (R00766, EC 2.4.1.14). Catalysed by sucrose-phosphate synthase: PPZ50_01320.
Sucrose <=> D-Fructose. Sucrose + H2O <=> D-Fructose + D-Glucose (R00801, EC 3.2.1.20). Catalysed by alpha-glucosidase: PPZ50_09245, PPZ50_09810, PPZ50_09815.
UDP-glucose <=> alpha,alpha'-Trehalose 6-phosphate. UDP-glucose + alpha-D-Glucose 6-phosphate <=> UDP + alpha,alpha'-Trehalose 6-phosphate (R02737, EC 2.4.1.15). Catalysed by trehalose 6-phosphate synthase: PPZ50_15595.
alpha,alpha'-Trehalose 6-phosphate <=> alpha,alpha-Trehalose. alpha,alpha'-Trehalose 6-phosphate + H2O <=> alpha,alpha-Trehalose + Orthophosphate (R02778, EC 3.1.3.12). Catalysed by trehalose 6-phosphate phosphatase: otsB (PPZ50_15585).
(S)-3-Methyl-2-oxopentanoic acid + Enzyme N6-(lipoyl)lysine <=> [Dihydrolipoyllysine-residue (2-methylpropanoyl)transferase] S-(2-methylbutanoyl)dihydrolipoyllysine + CO2 (R04225, EC 1.2.4.4). Catalysed by 2-oxoisovalerate dehydrogenase E1 component subunit alpha: PPZ50_07810; 2-oxoisovalerate dehydrogenase E1 component subunit beta: PPZ50_07815.
Prephytoene diphosphate <=> all-trans-Phytoene + Diphosphate (R07270, EC 2.5.1.32). Catalysed by 15-cis-phytoene synthase: PPZ50_03060.
Episterol + 2 Ferrocytochrome b5 + Oxygen + 2 H+ <=> 5,7,24(28)-Ergostatrienol + 2 Ferricytochrome b5 + 2 H2O (R07505). Catalysed by Delta7-sterol 5-desaturase: PPZ50_03080.
Enzyme N6-(dihydrolipoyl)lysine + NAD+ <=> Enzyme N6-(lipoyl)lysine + NADH + H+ (R07618, EC 1.8.1.4). Catalysed by dihydrolipoyl dehydrogenase: lpdA.

Other genes on the map:
ppdK (PPZ50_06390): pyruvate, phosphate dikinase [K01006; EC 2.7.9.1]
plsX (PPZ50_02295): phosphate acyltransferase PlsX [K03621; EC 2.3.1.274]
aguB (PPZ50_05515): N-carbamoylputrescine amidase [K12251; EC 3.5.1.53]

Modules complete in this genome:
Valine/isoleucine biosynthesis, pyruvate => valine / 2-oxobutanoate => isoleucine (M00019)
Cysteine biosynthesis, serine => cysteine (M00021)
Shikimate pathway, phosphoenolpyruvate + erythrose-4P => chorismate (M00022)
Tryptophan biosynthesis, chorismate => tryptophan (M00023)
Phenylalanine biosynthesis, chorismate => phenylpyruvate => phenylalanine (M00024)
Histidine biosynthesis, PRPP => histidine (M00026)
Tyrosine biosynthesis, chorismate => arogenate => tyrosine (M00040)
Glyoxylate cycle (M00012)
Threonine biosynthesis, aspartate => homoserine => threonine (M00018)
Lycopene biosynthesis, geranylgeranyl-PP => lycopene (M00097)
Leucine biosynthesis, 2-oxoisovalerate => 2-oxoisocaproate (M00432)
